AGORA2 Bifidobacterium asteroides PRL2011: Exchange/demand reaction
Organism: Bifidobacterium asteroides PRL2011
121 reactions and 101 genes.

1. Demand for ATP, Cytosolic (DM_atp_c_)
   ATP + H2O -> ADP + H+ + phosphate  (cytosol)

2. DNA replication (dreplication)
   -> DNA replication  (cytosol)
   Genes: BAST_RS03075 and BAST_RS07785 and BAST_RS07855 and unknown gene and BAST_RS00025 and BAST_RS05695 and BAST_RS02970 and unknown gene and BAST_RS05465 and unknown gene and BAST_RS07775 and BAST_RS03310 and unknown gene and BAST_RS03300 and BAST_RS06055 and unknown gene and BAST_RS02660 and unknown gene and BAST_RS00010 and BAST_RS03080 and (BAST_RS01445 or BAST_RS08920) and BAST_RS00030 and BAST_RS04650

3. Protein biosynthesis (pbiosynthesis)
   -> Protein biosynthesis  (cytosol)
   Genes: BAST_RS06825 and BAST_RS03640 and BAST_RS00330 and BAST_RS05405 and unknown gene and BAST_RS07350 and BAST_RS06850 and BAST_RS01440 and BAST_RS04605 and BAST_RS06845 and BAST_RS07145 and BAST_RS07140 and BAST_RS08630 and BAST_RS06880 and BAST_RS06860 and BAST_RS07390 and BAST_RS01455 and BAST_RS05685 and BAST_RS03355 and BAST_RS06855 and BAST_RS01515 and unknown gene and BAST_RS01040 and BAST_RS09120 and BAST_RS06800 and BAST_RS06895 and BAST_RS02480 and BAST_RS06630 and BAST_RS06810 and BAST_RS06840 and BAST_RS06870 and BAST_RS04110 and BAST_RS06805 and BAST_RS03350 and BAST_RS05750 and BAST_RS06885 and BAST_RS06285 and BAST_RS07625 and BAST_RS06830 and BAST_RS01805 and BAST_RS01450 and BAST_RS06515 and BAST_RS06875 and BAST_RS07670 and BAST_RS03730 and unknown gene and BAST_RS06865 and BAST_RS06915 and BAST_RS01910 and (BAST_RS06820 or BAST_RS02335) and BAST_RS06745 and BAST_RS01725 and unknown gene and BAST_RS06730 and unknown gene and BAST_RS06750 and BAST_RS06900 and BAST_RS07395 and BAST_RS06740 and BAST_RS03050 and BAST_RS01765 and BAST_RS07675 and BAST_RS05340 and BAST_RS04585 and BAST_RS06910 and BAST_RS04385 and BAST_RS06815 and BAST_RS07245 and BAST_RS06890 and BAST_RS06835 and BAST_RS06350 and BAST_RS07665 and BAST_RS07435 and BAST_RS05755 and BAST_RS03055 and BAST_RS05400 and BAST_RS01645

4. RNA transcription (rtranscription)
   -> RNA transcription  (cytosol)
   Genes: BAST_RS03295 and BAST_RS08625 and unknown genes and BAST_RS01685 and BAST_RS01795 and unknown gene and BAST_RS06710 and BAST_RS06735 and BAST_RS02125 and BAST_RS08535 and BAST_RS02145 and BAST_RS02140

Boundary reactions, cytosol, leaves the system: 5-deoxyribose; Hydroquinone.

Boundary reactions, cytosol, both ways: 4,5-dihydroxy-2,3-pentanedione; Produced biomass; Peptidoglycan polymer (n-1 subunits).

Boundary reactions, extracellular space, both ways: meso-2,6-Diaminoheptanedioate; Acetate; Acetaldehyde; N-acetyl-D-glucosamine; S-Adenosyl-L-homocysteine; 2-Oxoglutarate; L-alanine; L-alanyl-L-aspartate; L-alanyl-L-glutamine; L-alanyl-L-glutamate; L-alanylglycine; L-alanyl-L-histidine; L-alanyl-L-leucine; L-alanyl-L-threonine; Allantoin; L-arabinose; Arabinotriose; Arbutin; L-arginine; L-asparagine; calcium(2+); Cadmium; L-cysteinylglycine; Chloride; Carbon dioxide; Co2+; cytosine; Cu2+; Cytidine; Dextrin; Diacetyl; Ethanol; Fe2+; Fe3+; Folate; Formate; D-Fructose; Fumarate; D-Galactose; D-Galactonate; galactitol; D-Glucosamine; D-glucose; L-glutamine; L-glutamate; Glycyl-L-asparagine; Glycyl-L-aspartate; Glycerol; Gly-Cys; Glycyl-L-glutamine; Glycyl-L-glutamate; Glycylleucine; Glycyl-L-methionine; Glycylphenylalanine; Glycylproline; Glycyl-L-tyrosine; proton; Water; Hg2+; Hypoxanthine; myo-inositol; potassium; D-lactate; L-lactate; Lactose; L-leucine; L-lysine; L-malate; Maltose; Maltohexaose; maltotriose; D-Mannose; mannotriose (beta-1,4); D-Methionine; L-methionine; L-methionyl-L-alanine; L-methionine-R-sulfoxide; L-Methionine Sulfoxide; magnesium; Mn2+; D-Mannitol; Menaquinone 7; Sodium; Nicotinate; Ammonium; Nitrite; O2; octadecanoate (n-C18:0); Ornithine; Lead; L-phenylalanine; Protoheme; hydrogenphosphate; (R)-Pantothenate; L-proline; Riboflavin; Salicin; D-glucitol; L-serine; Siroheme; sulfate; Spermidine; Stachyose; Succinate; Sucrose; Thiamin; Trehalose; L-tryptophan; L-tyrosine; uracil; aldehydo-D-xylose; Zinc.

Genes: BAST_RS03075, BAST_RS07785, BAST_RS07855, BAST_RS00025, BAST_RS05695, BAST_RS02970, BAST_RS05465, BAST_RS07775, BAST_RS03310, BAST_RS03300, BAST_RS06055, BAST_RS02660, BAST_RS00010, BAST_RS03080, BAST_RS01445, BAST_RS08920, BAST_RS00030, BAST_RS04650, BAST_RS06825, BAST_RS03640, BAST_RS00330, BAST_RS05405, BAST_RS07350, BAST_RS06850, BAST_RS01440, BAST_RS04605, BAST_RS06845, BAST_RS07145, BAST_RS07140, BAST_RS08630, BAST_RS06880, BAST_RS06860, BAST_RS07390, BAST_RS01455, BAST_RS05685, BAST_RS03355, BAST_RS06855, BAST_RS01515, BAST_RS01040, BAST_RS09120, BAST_RS06800, BAST_RS06895, BAST_RS02480, BAST_RS06630, BAST_RS06810, BAST_RS06840, BAST_RS06870, BAST_RS04110, BAST_RS06805, BAST_RS03350, BAST_RS05750, BAST_RS06885, BAST_RS06285, BAST_RS07625, BAST_RS06830, BAST_RS01805, BAST_RS01450, BAST_RS06515, BAST_RS06875, BAST_RS07670, BAST_RS03730, BAST_RS06865, BAST_RS06915, BAST_RS01910, BAST_RS06820, BAST_RS02335, BAST_RS06745, BAST_RS01725, BAST_RS06730, BAST_RS06750, BAST_RS06900, BAST_RS07395, BAST_RS06740, BAST_RS03050, BAST_RS01765, BAST_RS07675, BAST_RS05340, BAST_RS04585, BAST_RS06910, BAST_RS04385, BAST_RS06815, BAST_RS07245, BAST_RS06890, BAST_RS06835, BAST_RS06350, BAST_RS07665, BAST_RS07435, BAST_RS05755, BAST_RS03055, BAST_RS05400, BAST_RS01645, BAST_RS03295, BAST_RS08625, BAST_RS01685, BAST_RS01795, BAST_RS06710, BAST_RS06735, BAST_RS02125, BAST_RS08535, BAST_RS02145, BAST_RS02140